Reactions with no subsystem in an organism or community that the file does not name
Subsystem of iMR539_curated (GabYvonDurocher/etcGEMs), a genome-scale metabolic model of an organism or community that the file does not name. It holds 35 reactions and 27 genes.

1. R-Tartrate hydro-lyase (rxn00245[c0]), EC 4.2.1.32, 4.2.1.81
   Tartrate => H2O + Oxaloacetate  (cytosol)
   Genes: MMP1548 or MMP0130

2. Malonyl-CoA:pyruvate carboxyltransferase (rxn00258[c0]), EC 2.1.3.1
   Acetyl-CoA + Oxaloacetate => Pyruvate + Malonyl-CoA  (cytosol)

3. isochorismate:2-oxoglutarate:cyclodienyltransferase(decarboxylating, (rxn04675[c0]), EC 2.5.1.64, 4.1.1.71, 4.1.3.-
   CO2 + Pyruvate + SHCHC => H+ + 2-Oxoglutarate + Isochorismate  (cytosol)

4. dTDP-4-amino-4,6-dideoxy-D-glucose:2-oxoglutarate aminotransferase (rxn01999[c0]), EC 2.6.1.33
   2-Oxoglutarate + dTDP-4-amino-4,6-dideoxy-D-glucose <=> L-Glutamate + dTDP-4-oxo-6-deoxy-D-glucose  (cytosol)
   Genes: MMP0351

5. LL-2,6-diaminoheptanedioate:2-Oxoglutarate aminotransferase (rxn07741[c0]), EC 4.2.1.-
   H+ + H2O + L-Glutamate + tetrahydrodipicolinate <=> 2-Oxoglutarate + LL-2,6-Diaminopimelate  (cytosol)
   Genes: MMP1527

6. Citramalate_synthase (rxn05109[c0]), EC 2.3.3.-, 2.3.1.182
   Acetyl-CoA + H2O + Pyruvate => H+ + CoA + Citramalate  (cytosol)
   Genes: MMP1018

7. (R)-2-Methylmalate hydro-lyase (rxn02749[c0]), EC 4.2.1.35
   Citramalate <=> H2O + Citraconate  (cytosol)
   Genes: MMP1149

8. Isopropylmalate_isomerase (rxn02751[c0])
   2 H+ + H2O + Citraconate <=> H2 + D-erythro-3-Methylmalate  (cytosol)
   Genes: MMP1480

9. Methylmalate_dehydrogenase (rxn00735[c0]), EC 1.1.1.85
   NAD + H2 + D-erythro-3-Methylmalate <=> 2 H+ + CO2 + NADH + 2-Oxobutyrate  (cytosol)
   Genes: MMP0539

10. 2-aceto-2-hydroxybutanoate synthase (rxn08043[c0]), EC 4.1.3.18
   H+ + Pyruvate + 2-Oxobutyrate => CO2 + 2-Aceto-2-hydroxybutanoate  (cytosol)
   Genes: MMP0650 or MMP0651

11. ketol-acid reductoisomerase (2-Acetolactate) (rxn08764[c0]), EC 1.1.1.86
   H+ + NADPH + 2-Aceto-2-hydroxybutanoate <=> NADP + 2,3-Dihydroxy-3-methylvalerate  (cytosol)
   Genes: MMP0654

12. Carbon monoxide dehydrogenase (CODH)
   3 H+ + CO2 + Reducedferredoxin <=> H2O + Oxidizedferredoxin + 0.5 H2 + CO  (cytosol)
   Genes: MMP0979 and MMP0980 and MMP0981 and MMP0982 and MMP0983 and MMP0984 and MMP0985

13. Acetyl-CoA synthase (ACS), EC 6.2.1.1
   CoA + 5-Methyl-H4MPT + 0.5 H2 + CO <=> H+ + Acetyl-CoA + H4MPT  (cytosol)
   Genes: MMP0979 and MMP0980 and MMP0981 and MMP0982 and MMP0983 and MMP0984 and MMP0985

14. b-ketoacyl synthetase (n-C14:0) (rxn05744[c0]), EC 2.3.1.41
   17 H+ + Acetyl-CoA + 12 NADPH + 6 Malonyl-CoA => 6 CO2 + 7 CoA + 5 H2O + 12 NADP + Myristic acid  (cytosol)

15. fatty acid synthase (n-C16:0) (rxn09433[c0]), EC 2.3.1.85
   3 H+ + 2 NADPH + Myristic acid + Malonyl-CoA => CO2 + CoA + H2O + 2 NADP + Palmitate  (cytosol)

16. fatty acid synthase (n-C18:0) (rxn09429[c0]), EC 2.3.1.85
   3 H+ + 2 NADPH + Palmitate + Malonyl-CoA => CO2 + CoA + H2O + 2 NADP + ocdca  (cytosol)

17. acyl-[acyl-carrier-protein] synthetase  (n-C18:0) (rxn08019[c0]), EC 6.2.1.20
   H+ + ATP + ocdca + ACP => PPi + AMP + Octadecanoyl-ACP  (cytosol)

18. C180SN (rxn10954[c0])
   7 CO2 + 8 H2O + 16 NADP + 7 ACP + Octadecanoyl-ACP => 23 H+ + 16 NADPH + 7 Malonyl-acyl-carrierprotein- + Acetoacetyl-ACP  (cytosol)

19. beta-ketoacyl-ACP synthase (2) (rxn08766[c0]), EC 2.3.1.180
   CO2 + CoA + Acetoacetyl-ACP => H+ + Acetyl-CoA + Malonyl-acyl-carrierprotein-  (cytosol)
   Genes: MMP1211

20. Dihydromethanopterin reductase (rxn02430[c0]), EC 1.5.1.47
   H+ + NADPH + 7,8-Dihydromethanopterin <=> NADP + H4MPT  (cytosol)

21. (S)-Malate:NADP+ oxidoreductase (rxn00249[c0]), EC 1.1.1.82
   H+ + NADPH + Oxaloacetate => NADP + L-Malate  (cytosol)
   Genes: MMP0645

22. 2-Oxo-4-methyl-3-carboxypentanoate decarboxylation (rxn01208[c0])
   H+ + 2-isopropyl-3-oxosuccinate => CO2 + 4MOP  (cytosol)

23. Hexaprenyl-pyrophosphate-synthase (rxn13477[c0]), EC 2.5.1.83
   3 PPi + all-trans-Hexaprenyl diphosphate => 3 Isopentenyldiphosphate + Farnesyldiphosphate  (cytosol)

24. (S)-3-methyl-2-oxopentanoate:NAD+ 2-oxidoreductase (rxn02269[c0]), EC 1.2.1.25
   CoA + NAD + 3MOP => CO2 + NADH + 2-Methylbutyryl-CoA  (cytosol)
   Genes: MMP1259

25. ATP:nucleoside-phosphate phosphotransferase (rxn00119[c0]), EC 2.7.4.4, 2.7.4.14, 2.7.4.22, 2.7.4.-
   ATP + UMP => ADP + UDP  (cytosol)
   Genes: MMP0385

26. 5'-Inosinate phosphoribohydrolase (rxn00833[c0]), EC 3.2.2.12
   ribose-5-phosphate + HYXN => H2O + IMP  (cytosol)

27. 2,3-diketo-5-methylthio-1-phosphopentane degradation reaction (rxn08349[c0])
   3 H2O + 2 NAD + 2,3-diketo5-methylthio-1-phosphopentane => 5 H+ + Phosphate + Formate + 2 NADH + 4-methylthio 2-oxobutyrate  (cytosol)

28. rxn05023 (rxn05023[c0]), EC 3.1.2.-
   H2O + 1,4-Dihydroxy-2-naphthoyl-CoA => H+ + CoA + 1-4-Dihydroxy-2-naphthoate  (cytosol)

29. L-Serine hydro-lyase (adding homocysteine) (rxn05909[c0]), EC 4.2.1.22
   H2S + L-Serine => H2O + L-Cysteine  (cytosol)

30. Thiol:fumarate reductase (Tfr)
   Fumarate + CoM + HTP => Succinate + CoM-S-S-CoB  (cytosol)
   Genes: MMP1277 and MMP1067

31. F420:NADP oxidoreductase (FNO)
   NADP + Reduced coenzyme F420 <=> H+ + NADPH + Coenzyme F420  (cytosol)
   Genes: MMP1550

32. UDP-N-acetyl-D-mannosamine:NAD+ 1-oxidoreductase (rxn02377[c0]), EC 1.1.1.-
   H2O + 2 NAD + UDP-N-acetyl-D-mannosamine <=> 3 H+ + 2 NADH + UDP-N-acetyl-D-mannosaminouronate  (cytosol)
   Genes: MMP0706

33. Pyruvaldehyde:NAD+ oxidoreductase (rxn00149[c0]), EC 1.2.1.22, 1.2.1.23
   H2O + NAD + 2-Oxopropanal => 2 H+ + NADH + Pyruvate  (cytosol)

34. Pyruvaldehyde:NADP+ oxidoreductase (rxn00150[c0]), EC 1.2.1.49
   H2O + NADP + 2-Oxopropanal => 2 H+ + NADPH + Pyruvate  (cytosol)

35. dCMP aminohydrolase (rxn01217[c0]), EC 3.5.4.12
   H+ + H2O + dCMP => NH3 + dUMP  (cytosol)
   Genes: MMP1426